Model Exported from COBRA Toolbox (emilpaulitz/PCM): Purine metabolism
Organism: Arabidopsis thaliana
28 reactions and 43 genes.

1. 1-(5'-phosphoribosyl)-5-amino-4-(N-succinocarboxamide)-imidazole AMP-lyase (R04559), EC 4.3.2.2
   (2S)-2-[5-amino-1-(5-O-phosphonato-beta-D-ribosyl)imidazole-4-carboxamido]succinate -> Fumarate + 5-amino-1-(5-phospho-D-ribosyl)imidazole-4-carboxamide  (chloroplast)

2. ATP:GTP 3'-diphosphotransferase (R00429), EC 2.7.6.5
   Adenosine 5-triphosphate + Guanosine triphosphate -> Adenosine 5-monophosphate + Guanosine 3'-diphosphate 5'-triphosphate  (chloroplast)
   Genes: RSH3 [At1g54130] or CRSH [At3g17470] or RSH2 [At3g14050] or RSH1 [At4g02260]
   Note: Imported from aragem model, gpr from Uniprot

3. ATP:AMP phosphotransferase (R00127), EC 2.7.4.3
   Adenosine 5-triphosphate + Adenosine 5-monophosphate <-> 2 Adenosine 5-diphosphate  (chloroplast)

4. ATP:GMP phosphotransferase (R00332), EC 2.7.4.8
   Adenosine 5-triphosphate + GMP <-> Adenosine 5-diphosphate + Guanosine diphosphate + 2 H+, proton  (chloroplast)
   Genes: AT3G06200 [At3g06200]
   Note: Imported from aragem model, gpr from Uniprot

5. 2'-deoxyadenosine 5'-diphosphate:oxidized-thioredoxin 2'-oxidoreductase (R02017), EC 1.17.4.1
   Adenosine 5-diphosphate + Thioredoxin -> H2O, water + dADP + Thioredoxin disulfide  (chloroplast)
   Note: Evidence and GPR from Uniprot or BRENDA

6. 5-phosphoribosylamine:diphosphate phospho-alpha-D-ribosyltransferase (glutamate-amidating) (R01072), EC 2.4.2.14
   Diphosphate, Pyrophosphate + Glutamate + 5-phospho-beta-D-ribosylaminium <-> H2O, water + Glutamine + 5-Phosphoribosyl 1-pyrophosphate  (chloroplast)
   Genes: lcl_JACBKZ010000007.1_prot_KAF5946997.1_2032

7. IMP 1,2-hydrolase (decyclizing) (R01127), EC 3.5.4.10
   H2O, water + Inosine 5-Monophosphate <-> 5-Formamidoimidazole-4-carboxamide ribotide  (chloroplast)
   Genes: HYC85_018723 or lcl_JACBKZ010000008.1_prot_KAF5944646.1_1339

8. ATP pyrophosphohydrolase (R00087), EC 3.1.4.1, 3.6.1.8, 3.6.1.9
   H2O, water + Adenosine 5-triphosphate -> Diphosphate, Pyrophosphate + Adenosine 5-monophosphate + H+, proton  (chloroplast)

9. AMP:diphosphate phospho-D-ribosyltransferase (R00190), EC 2.4.2.7
   Diphosphate, Pyrophosphate + Adenosine 5-monophosphate <-> 5-Phosphoribosyl 1-pyrophosphate + Adenine  (chloroplast)
   Genes: APT1 [At1g27450]

10. adenosine 5'-monophosphate phosphohydrolase (R00183), EC 3.1.3.5
   H2O, water + Adenosine 5-monophosphate -> Orthophosphate + Adenosine  (chloroplast)
   Genes: GRMZM2G044819_T01.CDS or GRMZM2G044819_T02.CDS or GRMZM2G044819_T03.CDS
   Note: Evidence and GPR from Uniprot or BRENDA

11. ATP:adenosine 5'-phosphotransferase (R00185), EC 2.7.1.20
   Adenosine 5-triphosphate + Adenosine -> Adenosine 5-diphosphate + Adenosine 5-monophosphate + H+, proton  (chloroplast)
   Genes: GRMZM2G144245_T01.CDS or GRMZM2G051842_T01.CDS or GRMZM2G171400_T01.CDS or GRMZM2G473104_T01.CDS or GRMZM2G072091_T01.CDS or GRMZM2G121128_T01.CDS or GRMZM2G051842_T02.CDS
   Note: Evidence and GPR from Uniprot or BRENDA

12. AMP aminohydrolase (R00181), EC 3.5.4.17, 3.5.4.6
   H2O, water + Adenosine 5-monophosphate + H+, proton -> Ammonia + Inosine 5-Monophosphate  (chloroplast)
   Genes: Potri.006G102000 or Potri.016G119300 or Potri.010G034800
   Note: Evidence and GPR from Uniprot or BRENDA

13. IMP_L-Aspartate ligase (IMPAL_h), EC 6.3.4.4
   Guanosine triphosphate + Aspartate + Inosine 5-Monophosphate -> Orthophosphate + Guanosine diphosphate + 2 H+, proton + adenylo-succinate  (chloroplast)

14. ATP:adenylylsulfate 3'-phosphotransferase (R00509), EC 2.7.1.25
   Adenosine 5-triphosphate + 3 H+, proton + Adenosine 5-phosphosulfate -> Adenosine 5-diphosphate + 3'-Phosphoadenylyl sulfate  (chloroplast)
   Genes: APK [At2g14750] or APK4 [At5g67520] or AKN2 [At4g39940]
   Note: Imported from aragem model, gpr from Uniprot

15. ATP:dGDP phosphotransferase (R01857), EC 2.7.4.6
   Adenosine 5-triphosphate + H+, proton + dGDP -> Adenosine 5-diphosphate + dGTP  (chloroplast)
   Genes: NDPK3 [At4g11010] or NDPK2 [At5g63310] or AT4G23900 [At4g23900]

16. D-Ribose 1,5-phosphomutase (R01057), EC 5.4.2.2
   alpha-D-Ribose 1-phosphate <-> 2 H+, proton + D-Ribose 5-phosphate  (chloroplast)
   Genes: PGM [At5g51820]

17. 2'-deoxyguanosine 5'-diphosphate:oxidized-thioredoxin 2'-oxidoreductase (R02019), EC 1.17.4.1
   Guanosine diphosphate + 3 H+, proton + Thioredoxin -> H2O, water + dGDP + Thioredoxin disulfide  (chloroplast)
   Note: Evidence and GPR from Uniprot or BRENDA

18. GTP phosphohydrolase (R00335), EC 3.6.1.5, 3.6.5.1, 3.6.5.2, 3.6.5.3
   H2O, water + Guanosine triphosphate -> Orthophosphate + Guanosine diphosphate + H+, proton  (chloroplast)
   Genes: OtCpg00250
   Note: Imported from aragem model, gpr from Uniprot

19. guanosine-3',5'-bis(diphosphate) 3'-diphosphohydrolase (R00336), EC 3.1.7.2
   H2O, water + Guanosine 3',5'-bis(diphosphate) <-> Diphosphate, Pyrophosphate + Guanosine diphosphate + H+, proton  (chloroplast)
   Genes: GRMZM2G086714_T01.CDS or GRMZM2G106931_T01.CDS
   Note: Evidence and GPR from Uniprot or BRENDA

20. IMP:NAD+ oxidoreductase (R01130), EC 1.1.1.205
   H2O, water + NAD+ + H+, proton + Inosine 5-Monophosphate <-> NADH + Xanthosine 5'-phosphate  (chloroplast)
   Genes: GRMZM2G035042_T01.CDS
   Note: Evidence and GPR from Uniprot or BRENDA

21. xanthosine-5'-phosphate:L-glutamine amido-ligase (AMP-forming) (R01231), EC 6.3.5.2
   H2O, water + Adenosine 5-triphosphate + Glutamine + Xanthosine 5'-phosphate -> Diphosphate, Pyrophosphate + Adenosine 5-monophosphate + Glutamate + 2 H+, proton + GMP  (chloroplast)
   Genes: GRMZM2G029573_T02.CDS or GRMZM2G029573_T03.CDS or GRMZM2G029573_T04.CDS or GRMZM2G147450_T03.CDS or GRMZM2G147450_T01.CDS or GRMZM2G147450_T02.CDS or GRMZM2G029573_T01.CDS
   Note: Evidence and GPR from Uniprot or BRENDA

22. ATP:guanosine 5'-phosphotransferase (R01228), EC 2.7.1.73
   Adenosine 5-triphosphate + H+, proton + Guanosine -> Adenosine 5-diphosphate + GMP  (chloroplast)
   Note: Evidence and GPR from Uniprot or BRENDA

23. guanosine 5'-monophosphate phosphohydrolase (R01227), EC 3.1.3.5
   H2O, water + GMP -> Orthophosphate + 2 H+, proton + Guanosine  (chloroplast)
   Genes: GRMZM2G044819_T01.CDS or GRMZM2G044819_T02.CDS or GRMZM2G044819_T03.CDS
   Note: Evidence and GPR from Uniprot or BRENDA

24. xanthosine-5'-phosphate:ammonia ligase (AMP-forming) (R01230), EC 6.3.5.2
   Adenosine 5-triphosphate + Ammonia + Xanthosine 5'-phosphate -> Diphosphate, Pyrophosphate + Adenosine 5-monophosphate + 2 H+, proton + GMP  (chloroplast)
   Note: Evidence and GPR from Uniprot or BRENDA

25. ADP-ribose ribophosphohydrolase (R01054), EC 3.6.1.13, 3.6.1.21, 3.6.1.53
   H2O, water + ADP-ribose -> Adenosine 5-monophosphate + 4 H+, proton + D-Ribose 5-phosphate  (chloroplast)
   Genes: NUDX23 [At2g42070] or NUDX14 [At4g11980]
   Note: Imported from aragem model, gpr from Uniprot

26. rxn01375 (R01885), EC 3.6.1.21
   H2O, water + ADP-ribose -> Adenosine 5-monophosphate + 2 H+, proton + alpha-D-Ribose 1-phosphate  (chloroplast)
   Genes: NUDX14 [At4g11980]
   Note: Imported from aragem model, gpr from Uniprot

27. N6-(1,2-dicarboxyethyl)AMP AMP-lyase (fumarate-forming) (R01083), EC 4.3.2.2
   adenylo-succinate -> Adenosine 5-monophosphate + Fumarate  (chloroplast)

28. formate:N1-(5-phospho-beta-D-ribosyl)glycinamide ligase (ADP-forming) (R06974), EC 6.3.1.21
   Adenosine 5-triphosphate + Formate + 5-phosphoribosylglycineamide -> Adenosine 5-diphosphate + Orthophosphate + H+, proton + 5-phosphoribosyl-formylglycinamide  (chloroplast)
   Genes: GRMZM2G155626_T01.CDS
   Note: Evidence and GPR from Uniprot or BRENDA

Genes: lcl_JACBKZ010000007.1_prot_KAF5946997.1_2032, HYC85_018723, lcl_JACBKZ010000008.1_prot_KAF5944646.1_1339, APT1, OtCpg00250, RSH3, CRSH, RSH2, RSH1, APK, APK4, AKN2, NDPK3, NDPK2, AT4G23900, NUDX23, NUDX14, AT3G06200, PGM, GRMZM2G044819_T01.CDS, GRMZM2G044819_T02.CDS, GRMZM2G044819_T03.CDS, GRMZM2G144245_T01.CDS, GRMZM2G051842_T01.CDS, GRMZM2G171400_T01.CDS, GRMZM2G473104_T01.CDS, GRMZM2G072091_T01.CDS, GRMZM2G121128_T01.CDS, GRMZM2G051842_T02.CDS, GRMZM2G086714_T01.CDS, GRMZM2G106931_T01.CDS, GRMZM2G035042_T01.CDS, GRMZM2G029573_T02.CDS, GRMZM2G029573_T03.CDS, GRMZM2G029573_T04.CDS, GRMZM2G147450_T03.CDS, GRMZM2G147450_T01.CDS, GRMZM2G147450_T02.CDS, GRMZM2G029573_T01.CDS, GRMZM2G155626_T01.CDS, Potri.006G102000, Potri.016G119300, Potri.010G034800